Glycerolipid metabolism in Limosilactobacillus fermentum
Subsystem of Lactobacillus fermentum strain 222 (Tjmoutinho/Lactobacillus), a genome-scale metabolic model of Limosilactobacillus fermentum. It holds 4 reactions and 9 genes.
The model file names no subsystems; reactions are grouped by the subsystem or pathway that their identifiers have in BiGG, VMH, KEGG or MetaCyc, so a group may be only a fragment of its pathway.

1. glycerol:NAD+ 2-oxidoreductase (rxn00762_c), EC 1.1.1.6
   NAD + Glycerol <-> NADH + H+ + Glycerone  (cytosol)
   Genes: 1613__SBML_DOT$SBML_DOT__peg_._2027 or 1613__SBML_DOT$SBML_DOT__peg_._2027

2. ATP:glycerol 3-phosphotransferase (rxn00615_c), EC 2.7.1.30
   ATP + Glycerol <-> ADP + H+ + Glycerol-3-phosphate  (cytosol)
   Genes: 1613__SBML_DOT$SBML_DOT__peg_._1024

3. Glycerol:NAD+ oxidoreductase (rxn00763_c), EC 1.1.1.-, 1.1.1.1, 1.1.1.21
   NAD + Glycerol <-> NADH + H+ + D-Glyceraldehyde  (cytosol)
   Genes: 1613__SBML_DOT$SBML_DOT__peg_._2038 or 1613__SBML_DOT$SBML_DOT__peg_._312 or 1613__SBML_DOT$SBML_DOT__peg_._510 or 1613__SBML_DOT$SBML_DOT__peg_._595 or 1613__SBML_DOT$SBML_DOT__peg_._651 or 1613__SBML_DOT$SBML_DOT__peg_._793

4. propane-1,3-diol:NAD+ 1-oxidoreductase (rxn02235_c), EC 1.1.1.202
   NAD + 1,3-Propanediol <-> NADH + H+ + 3-Hydroxypropanal  (cytosol)
   Genes: 1613__SBML_DOT$SBML_DOT__peg_._972 or 1613__SBML_DOT$SBML_DOT__peg_._972